# Biosynthesis of cofactors - Ornithinimicrobium ciconiae
KEGG pathway orz01240
Organism: Ornithinimicrobium ciconiae (Prokaryotes > Bacteria > Actinomycetota > Ornithinimicrobium)
The steps and any description are KEGG's general ones. This genome's genes are matched to them by orthology.
Class: Pathway map

## Heme biosynthesis, bacteria, glutamyl-tRNA => coproporphyrin III => heme (module M00926, complete in this genome)
1. L-Glutamyl-tRNA(Glu) => (S)-4-Amino-5-oxopentanoate. L-Glutamyl-tRNA(Glu) + NADPH + H+ <=> (S)-4-Amino-5-oxopentanoate + tRNA(Glu) + NADP+ (R04109, EC 1.2.1.70). Catalysed by glutamyl-tRNA reductase: hemA (FNH13_17255).
2. (S)-4-Amino-5-oxopentanoate => 5-Aminolevulinate. 5-Aminolevulinate <=> (S)-4-Amino-5-oxopentanoate (R02272, EC 5.4.3.8). Catalysed by glutamate-1-semialdehyde 2,1-aminomutase: hemL (FNH13_17225).
3. 5-Aminolevulinate => Porphobilinogen. 2 5-Aminolevulinate <=> Porphobilinogen + 2 H2O (R00036, EC 4.2.1.24). Catalysed by porphobilinogen synthase: hemB (FNH13_17240).
4. Porphobilinogen => Hydroxymethylbilane. 4 Porphobilinogen + H2O <=> Hydroxymethylbilane + 4 Ammonia (R00084, EC 2.5.1.61). Catalysed by hydroxymethylbilane synthase: hemC (FNH13_17250).
5. Hydroxymethylbilane => Uroporphyrinogen III. Hydroxymethylbilane <=> Uroporphyrinogen III + H2O (R03165, EC 4.2.1.75). Catalysed by uroporphyrinogen III methyltransferase / synthase: FNH13_17245.
6. Uroporphyrinogen III => Coproporphyrinogen III. Uroporphyrinogen III <=> Coproporphyrinogen III + 4 CO2 (R03197, EC 4.1.1.37). Catalysed by uroporphyrinogen decarboxylase: hemE (FNH13_09480).
7. Coproporphyrinogen III => Coproporphyrin III. Coproporphyrinogen III + 3 Oxygen <=> Coproporphyrin III + 3 Hydrogen peroxide (R04178, EC 1.3.3.15). Catalysed by protoporphyrinogen/coproporphyrinogen III oxidase: hemG (FNH13_09510).
8. Coproporphyrin III => Fe-coproporphyrin III. Fe-coproporphyrin III + 2 H+ <=> Coproporphyrin III + Fe2+ (R11329, EC 4.99.1.9). Catalysed by protoporphyrin/coproporphyrin ferrochelatase: FNH13_09035.
9. Fe-coproporphyrin III => Heme. Fe-coproporphyrin III + 2 Hydrogen peroxide <=> Heme + 2 CO2 + 4 H2O (R11522, EC 1.3.98.5). Catalysed by hydrogen peroxide-dependent heme synthase: FNH13_09515.

## Pyrimidine ribonucleotide biosynthesis, UMP => UDP/UTP,CDP/CTP (module M00052, complete in this genome)
1. UMP <=> UDP. ATP + UMP <=> ADP + UDP (R00158, EC 2.7.4.22). Catalysed by uridylate kinase: FNH13_12985.
2. UDP <=> UTP. ATP + UDP <=> ADP + UTP (R00156, EC 2.7.4.6). Catalysed by nucleoside-diphosphate kinase: FNH13_14190.
3. UTP => CTP. ATP + UTP + Ammonia <=> ADP + Orthophosphate + CTP (R00571, EC 6.3.4.2). Catalysed by CTP synthase: FNH13_11845. Alternatively: ATP + UTP + L-Glutamine + H2O <=> ADP + Orthophosphate + CTP + L-Glutamate (R00573, EC 6.3.4.2). Catalysed by CTP synthase: FNH13_11845.
4. CTP <=> CDP. ATP + CDP <=> ADP + CTP (R00570, EC 2.7.4.6). Catalysed by nucleoside-diphosphate kinase: FNH13_14190.

## Coenzyme A biosynthesis, pantothenate => CoA (module M00120, complete in this genome)
1. Pantothenate => D-4'-Phosphopantothenate. ATP + Pantothenate <=> ADP + D-4'-Phosphopantothenate (R03018, EC 2.7.1.33). Catalysed by type I pantothenate kinase: FNH13_16335.
2. D-4'-Phosphopantothenate => (R)-4'-Phosphopantothenoyl-L-cysteine. CTP + D-4'-Phosphopantothenate + L-Cysteine <=> CMP + Diphosphate + (R)-4'-Phosphopantothenoyl-L-cysteine (R04231, EC 6.3.2.5). Catalysed by phosphopantothenoylcysteine decarboxylase / phosphopantothenate---cysteine ligase: coaBC (FNH13_11600).
3. (R)-4'-Phosphopantothenoyl-L-cysteine => Pantetheine 4'-phosphate. (R)-4'-Phosphopantothenoyl-L-cysteine <=> Pantetheine 4'-phosphate + CO2 (R03269, EC 4.1.1.36). Catalysed by phosphopantothenoylcysteine decarboxylase / phosphopantothenate---cysteine ligase: coaBC.
4. Pantetheine 4'-phosphate => Dephospho-CoA. ATP + Pantetheine 4'-phosphate <=> Diphosphate + Dephospho-CoA (R03035, EC 2.7.7.3). Catalysed by pantetheine-phosphate adenylyltransferase: coaD (FNH13_13180).
5. Dephospho-CoA => CoA. ATP + Dephospho-CoA <=> ADP + CoA (R00130, EC 2.7.1.24). Catalysed by dephospho-CoA kinase: FNH13_11410.

## Adenine ribonucleotide biosynthesis, IMP => ADP,ATP (module M00049, complete in this genome)
1. IMP => N6-(1,2-Dicarboxyethyl)-AMP. GTP + IMP + L-Aspartate <=> GDP + Orthophosphate + N6-(1,2-Dicarboxyethyl)-AMP (R01135, EC 6.3.4.4). Catalysed by adenylosuccinate synthase: FNH13_18410.
2. N6-(1,2-Dicarboxyethyl)-AMP => AMP. N6-(1,2-Dicarboxyethyl)-AMP <=> Fumarate + AMP (R01083, EC 4.3.2.2). Catalysed by adenylosuccinate lyase: purB (FNH13_02135).
3. AMP => ADP. ATP + AMP <=> 2 ADP (R00127, EC 2.7.4.3). Catalysed by adenylate kinase: FNH13_05185.
4. ADP => ATP. ATP + NDP <=> ADP + Nucleoside triphosphate (R00331, EC 2.7.4.6). Catalysed by nucleoside-diphosphate kinase: FNH13_14190.

## C1-unit interconversion, prokaryotes (module M00140, complete in this genome)
1. Tetrahydrofolate => 5,10-Methylenetetrahydrofolate. 5,10-Methylenetetrahydrofolate + Glycine + H2O <=> Tetrahydrofolate + L-Serine (R00945, EC 2.1.2.1). Catalysed by glycine hydroxymethyltransferase: FNH13_16150.
2. 5,10-Methylenetetrahydrofolate <=> 5,10-Methenyltetrahydrofolate. 5,10-Methylenetetrahydrofolate + NADP+ <=> 5,10-Methenyltetrahydrofolate + NADPH (R01220, EC 1.5.1.5). Catalysed by methylenetetrahydrofolate dehydrogenase (NADP+) / methenyltetrahydrofolate cyclohydrolase: FNH13_06050.
3. 5,10-Methenyltetrahydrofolate <=> 10-Formyltetrahydrofolate. 5,10-Methenyltetrahydrofolate + H2O <=> 10-Formyltetrahydrofolate + H+ (R01655, EC 3.5.4.9). Catalysed by methylenetetrahydrofolate dehydrogenase (NADP+) / methenyltetrahydrofolate cyclohydrolase: FNH13_06050.
4. 10-Formyltetrahydrofolate => Tetrahydrofolate. Tetrahydrofolate + Formate + ATP <=> ADP + Orthophosphate + 10-Formyltetrahydrofolate (R00943, EC 6.3.4.3). Catalysed by formate--tetrahydrofolate ligase: FNH13_16855.

## Lipoic acid biosynthesis, plants and bacteria, octanoyl-ACP => dihydrolipoyl-E2/H (module M00881, complete in this genome)
1. Octanoyl-[acp] => [Lipoyl-carrier protein E2]-N6-octanoyl-L-lysine. Octanoyl-[acp] + Lipoyl-carrier protein E2 <=> [Lipoyl-carrier protein E2]-N6-octanoyl-L-lysine + Acyl-carrier protein (R12427, EC 2.3.1.181). Catalysed by lipoyl(octanoyl) transferase: lipB (FNH13_08425).
2. [Lipoyl-carrier protein E2]-N6-octanoyl-L-lysine => Enzyme N6-(dihydrolipoyl)lysine. [Lipoyl-carrier protein E2]-N6-octanoyl-L-lysine + [Fe-S] cluster scaffold protein carrying a [4Fe-4S]2+ cluster + 2 S-Adenosyl-L-methionine + 2 Reduced [2Fe-2S] ferredoxin + 8 H+ <=> Enzyme N6-(dihydrolipoyl)lysine + [Fe-S] cluster scaffold protein + 2 Hydrogen sulfide + 4 Fe2+ + 2 L-Methionine + 2 5'-Deoxyadenosine + 2 Oxidized [2Fe-2S] ferredoxin (R12423, EC 2.8.1.8). Catalysed by lipoyl synthase: lipA (FNH13_08395).
3. From the substrate of step 1: Octanoyl-[acp] => [Glycine cleavage system H]-N6-octanoyl-L-lysine. Octanoyl-[acp] + Glycine cleavage system H <=> [Glycine cleavage system H]-N6-octanoyl-L-lysine + Acyl-carrier protein (R12428, EC 2.3.1.181). Catalysed by lipoyl(octanoyl) transferase: lipB.
4. [Glycine cleavage system H]-N6-octanoyl-L-lysine => Dihydrolipoylprotein. [Glycine cleavage system H]-N6-octanoyl-L-lysine + [Fe-S] cluster scaffold protein carrying a [4Fe-4S]2+ cluster + 2 S-Adenosyl-L-methionine + 2 Reduced [2Fe-2S] ferredoxin + 8 H+ <=> Dihydrolipoylprotein + [Fe-S] cluster scaffold protein + 2 Hydrogen sulfide + 4 Fe2+ + 2 L-Methionine + 2 5'-Deoxyadenosine + 2 Oxidized [2Fe-2S] ferredoxin (R12424, EC 2.8.1.8). Catalysed by lipoyl synthase: lipA.

## Heme biosynthesis, plants and bacteria, glutamate => heme (module M00121, partly present)
1. L-Glutamate => L-Glutamyl-tRNA(Glu). tRNA(Glu) + L-Glutamate + ATP <=> L-Glutamyl-tRNA(Glu) + Diphosphate + AMP (R05578, EC 6.1.1.17). Catalysed by glutamyl-tRNA synthetase: FNH13_13260.
2. L-Glutamyl-tRNA(Glu) => (S)-4-Amino-5-oxopentanoate. Reaction R04109 (hemA), as in step 1 of module M00926.
3. (S)-4-Amino-5-oxopentanoate => 5-Aminolevulinate. Reaction R02272 (hemL), as in step 2 of module M00926.
4. 5-Aminolevulinate => Porphobilinogen. Reaction R00036 (hemB), as in step 3 of module M00926.
5. Porphobilinogen => Hydroxymethylbilane. Reaction R00084 (hemC), as in step 4 of module M00926.
6. Hydroxymethylbilane => Uroporphyrinogen III. Reaction R03165 (FNH13_17245), as in step 5 of module M00926.
7. Uroporphyrinogen III => Coproporphyrinogen III. Reaction R03197 (hemE), as in step 6 of module M00926.
8. Coproporphyrinogen III => Protoporphyrinogen IX. Reaction R03220 or R06895. No gene is listed for this step.
9. Protoporphyrinogen IX => Protoporphyrin. Protoporphyrinogen IX + 3 Oxygen <=> Protoporphyrin + 3 Hydrogen peroxide (R03222, EC 1.3.3.4). Catalysed by protoporphyrinogen/coproporphyrinogen III oxidase: hemG.
10. Protoporphyrin => Heme. Protoporphyrin + Fe2+ <=> Heme + 2 H+ (R00310, EC 4.98.1.1). Catalysed by protoporphyrin/coproporphyrin ferrochelatase: FNH13_09035.

## De novo pyrimidine biosynthesis, glutamine (+ PRPP) => UMP (module M00051, partly present)
1. L-Glutamine => Carbamoyl phosphate. 2 ATP + L-Glutamine + HCO3- + H2O <=> 2 ADP + Orthophosphate + L-Glutamate + Carbamoyl phosphate (R00575, EC 6.3.5.5). Catalysed by carbamoyl-phosphate synthase large subunit: carB (FNH13_11635); carbamoyl-phosphate synthase small subunit: carA (FNH13_11640).
2. Carbamoyl phosphate => N-Carbamoyl-L-aspartate. Carbamoyl phosphate + L-Aspartate <=> Orthophosphate + N-Carbamoyl-L-aspartate (R01397, EC 2.1.3.2). Catalysed by aspartate carbamoyltransferase catalytic subunit: FNH13_11650.
3. N-Carbamoyl-L-aspartate => (S)-Dihydroorotate. (S)-Dihydroorotate + H2O <=> N-Carbamoyl-L-aspartate (R01993, EC 3.5.2.3). Catalysed by dihydroorotase: FNH13_11645.
4. (S)-Dihydroorotate => Orotate. (S)-Dihydroorotate + Quinone <=> Orotate + Hydroquinone (R01868, EC 1.3.5.2). Catalysed by dihydroorotate dehydrogenase: FNH13_06095. Alternatively: (S)-Dihydroorotate + NAD+ <=> Orotate + H+ + NADH (R01869, EC 1.3.1.14). Catalysed by dihydroorotate dehydrogenase electron transfer subunit: FNH13_11630; dihydroorotate dehydrogenase (NAD+) catalytic subunit: FNH13_11625.
5. Orotate + 5-Phospho-alpha-D-ribose 1-diphosphate => Orotidine 5'-phosphate. Orotidine 5'-phosphate + Diphosphate <=> Orotate + 5-Phospho-alpha-D-ribose 1-diphosphate (R01870, EC 2.4.2.10). Catalysed by orotate phosphoribosyltransferase: pyrE (FNH13_00950), FNH13_18485.
6. Orotidine 5'-phosphate => UMP. Orotidine 5'-phosphate <=> UMP + CO2 (R00965, EC 4.1.1.23). Catalysed by orotidine-5'-phosphate decarboxylase: pyrF (FNH13_11620).

## Menaquinone biosynthesis, chorismate (+ polyprenyl-PP) => menaquinol (module M00116, partly present)
1. Chorismate <=> Isochorismate (R01717, EC 5.4.4.2). Catalysed by menaquinone-specific isochorismate synthase: FNH13_04610.
2. Isochorismate => 2-Succinyl-5-enolpyruvyl-6-hydroxy-3-cyclohexene-1-carboxylate. Isochorismate + 2-Oxoglutarate <=> 2-Succinyl-5-enolpyruvyl-6-hydroxy-3-cyclohexene-1-carboxylate + CO2 (R08165, EC 2.2.1.9). Catalysed by 2-succinyl-5-enolpyruvyl-6-hydroxy-3-cyclohexene-1-carboxylate synthase: menD (FNH13_04575).
3. 2-Succinyl-5-enolpyruvyl-6-hydroxy-3-cyclohexene-1-carboxylate => (1R,6R)-6-Hydroxy-2-succinylcyclohexa-2,4-diene-1-carboxylate. Reaction R08166. No gene is listed for this step.
4. (1R,6R)-6-Hydroxy-2-succinylcyclohexa-2,4-diene-1-carboxylate => 2-Succinylbenzoate. 2-Succinylbenzoate + H2O <=> (1R,6R)-6-Hydroxy-2-succinylcyclohexa-2,4-diene-1-carboxylate (R04031, EC 4.2.1.113). Catalysed by o-succinylbenzoate synthase: FNH13_17160.
5. 2-Succinylbenzoate => 2-Succinylbenzoyl-CoA. ATP + 2-Succinylbenzoate + CoA <=> AMP + Diphosphate + 2-Succinylbenzoyl-CoA (R04030, EC 6.2.1.26). Catalysed by o-succinylbenzoate---CoA ligase: FNH13_17180.
6. 2-Succinylbenzoyl-CoA => 1,4-Dihydroxy-2-naphthoyl-CoA. 2-Succinylbenzoyl-CoA <=> 1,4-Dihydroxy-2-naphthoyl-CoA + H2O (R07263, EC 4.1.3.36). Catalysed by naphthoate synthase: FNH13_17170.
7. 1,4-Dihydroxy-2-naphthoyl-CoA => 1,4-Dihydroxy-2-naphthoate. Reaction R07262. No gene is listed for this step.
8. 1,4-Dihydroxy-2-naphthoate + all-trans-Polyprenyl diphosphate => Demethylmenaquinol. all-trans-Polyprenyl diphosphate + 1,4-Dihydroxy-2-naphthoate <=> Demethylmenaquinol + Diphosphate + CO2 (R10757, EC 2.5.1.74). Catalysed by 1,4-dihydroxy-2-naphthoate polyprenyltransferase: FNH13_17190.
9. Demethylmenaquinol => Menaquinol. Demethylmenaquinol + S-Adenosyl-L-methionine <=> Menaquinol + S-Adenosyl-L-homocysteine (R09736, EC 2.1.1.163). Catalysed by demethylmenaquinone methyltransferase / 2-methoxy-6-polyprenyl-1,4-benzoquinol methylase: FNH13_04615.

## Cobalamin biosynthesis, cobyrinate a,c-diamide => cobalamin (module M00122, partly present)
1. Cob(II)yrinate a,c diamide => Adenosyl cobyrinate a,c diamide. 2 ATP + 2 Cob(II)yrinate a,c diamide + [Reduced NADPH---hemoprotein reductase] <=> 2 Triphosphate + 2 Adenosyl cobyrinate a,c diamide + [Oxidized NADPH---hemoprotein reductase] (R12184, EC 2.5.1.17). Catalysed by cob(I)alamin adenosyltransferase: FNH13_01870, FNH13_16070.
2. Adenosyl cobyrinate a,c diamide => Adenosyl cobyrinate hexaamide. Reaction R05225. No gene is listed for this step.
3. Adenosyl cobyrinate hexaamide => Adenosyl cobinamide. Reaction R07302. No gene is listed for this step.
4. Adenosyl cobinamide => Adenosyl cobinamide phosphate. Adenosyl cobinamide + ATP <=> Adenosyl cobinamide phosphate + ADP (R05221, EC 2.7.1.156). Catalysed by adenosylcobinamide kinase / adenosylcobinamide-phosphate guanylyltransferase: FNH13_05475, FNH13_08490. Alternatively: Adenosyl cobinamide + GTP <=> Adenosyl cobinamide phosphate + GDP (R06558, EC 2.7.1.156). Catalysed by adenosylcobinamide kinase / adenosylcobinamide-phosphate guanylyltransferase: FNH13_05475, FNH13_08490.
5. Adenosyl cobinamide phosphate => Adenosine-GDP-cobinamide. Adenosyl cobinamide phosphate + GTP <=> Adenosine-GDP-cobinamide + Diphosphate (R05222, EC 2.7.7.62). Catalysed by adenosylcobinamide kinase / adenosylcobinamide-phosphate guanylyltransferase: FNH13_05475, FNH13_08490.
6. New starting compound: Dimethylbenzimidazole => N1-(5-Phospho-alpha-D-ribosyl)-5,6-dimethylbenzimidazole. Nicotinate D-ribonucleotide + Dimethylbenzimidazole <=> Nicotinate + N1-(5-Phospho-alpha-D-ribosyl)-5,6-dimethylbenzimidazole + H+ (R04148, EC 2.4.2.21). Catalysed by nicotinate-nucleotide--dimethylbenzimidazole phosphoribosyltransferase: cobT (FNH13_05485).
7. N1-(5-Phospho-alpha-D-ribosyl)-5,6-dimethylbenzimidazole => alpha-Ribazole. N1-(5-Phospho-alpha-D-ribosyl)-5,6-dimethylbenzimidazole + H2O <=> alpha-Ribazole + Orthophosphate (R04594, EC 3.1.3.73). Catalysed by ribonuclease H / adenosylcobalamin/alpha-ribazole phosphatase: FNH13_12130.
8. Adenosine-GDP-cobinamide + alpha-Ribazole => Cobamide coenzyme. Cobamide coenzyme + GMP <=> Adenosine-GDP-cobinamide + alpha-Ribazole (R05223, EC 2.7.8.26). Catalysed by adenosylcobinamide-GDP ribazoletransferase: FNH13_05480.

## F420 biosynthesis, archaea (module M00378, partly present)
1. 5-Amino-6-(1-D-ribitylamino)uracil => 5-Amino-5-(4-hydroxybenzyl)-6-(D-ribitylimino)-5,6-dihydrouracil. Reaction R12161. No gene is listed for this step.
2. 5-Amino-5-(4-hydroxybenzyl)-6-(D-ribitylimino)-5,6-dihydrouracil => 7,8-Didemethyl-8-hydroxy-5-deazariboflavin. Reaction R12162. No gene is listed for this step.
3. New starting compound: (2S)-2-Phospholactate => (2S)-Lactyl-2-diphospho-5'-guanosine. (2S)-2-Phospholactate + GTP <=> (2S)-Lactyl-2-diphospho-5'-guanosine + Diphosphate (R09397, EC 2.7.7.68). Catalysed by 2-phospho-L-lactate/phosphoenolpyruvate guanylyltransferase: cofC (FNH13_13235).
4. (2S)-Lactyl-2-diphospho-5'-guanosine + 7,8-Didemethyl-8-hydroxy-5-deazariboflavin => Coenzyme F420-0. 7,8-Didemethyl-8-hydroxy-5-deazariboflavin + (2S)-Lactyl-2-diphospho-5'-guanosine <=> Coenzyme F420-0 + GMP (R09398, EC 2.7.8.28). Catalysed by LPPG:FO 2-phospho-L-lactate transferase: FNH13_13675.
5. Coenzyme F420-0 => Coenzyme F420-1. Coenzyme F420-0 + GTP + L-Glutamate <=> Coenzyme F420-1 + GDP + Orthophosphate (R09399, EC 6.3.2.31). Catalysed by coenzyme F420-0:L-glutamate ligase / coenzyme F420-1:gamma-L-glutamate ligase: FNH13_13680.
6. Coenzyme F420-1 => Coenzyme F420. Coenzyme F420-1 + GTP + L-Glutamate <=> Coenzyme F420 + GDP + Orthophosphate (R09400, EC 6.3.2.34). Catalysed by coenzyme F420-0:L-glutamate ligase / coenzyme F420-1:gamma-L-glutamate ligase: FNH13_13680.

## Molybdenum cofactor biosynthesis, GTP => molybdenum cofactor (module M00880, partly present)
1. GTP => (8S)-3',8-Cyclo-7,8-dihydroguanosine 5'-triphosphate. GTP + S-Adenosyl-L-methionine + Reduced acceptor <=> (8S)-3',8-Cyclo-7,8-dihydroguanosine 5'-triphosphate + 5'-Deoxyadenosine + L-Methionine + Acceptor (R09394, EC 4.1.99.22). Catalysed by GTP 3',8-cyclase: moaA (FNH13_00465).
2. (8S)-3',8-Cyclo-7,8-dihydroguanosine 5'-triphosphate => Precursor Z. (8S)-3',8-Cyclo-7,8-dihydroguanosine 5'-triphosphate + H2O <=> Precursor Z + Diphosphate (R11372, EC 4.6.1.17). Catalysed by cyclic pyranopterin monophosphate synthase: moaC (FNH13_16920).
3. Precursor Z => Molybdopterin. Precursor Z + 2 Thiocarboxy-[sulfur-carrier protein] <=> Molybdopterin + 2 Sulfur-carrier protein (R09395, EC 2.8.1.12). Catalysed by molybdopterin synthase catalytic subunit: FNH13_05780.
4. Molybdopterin => Adenylated molybdopterin. Reaction R09726. No gene is listed for this step.
5. Adenylated molybdopterin => Molybdoenzyme molybdenum cofactor. Adenylated molybdopterin + Molybdate <=> Molybdoenzyme molybdenum cofactor + AMP + H2O (R09735, EC 2.10.1.1). Catalysed by molybdopterin molybdotransferase: FNH13_16925.

## Further reactions
* Uroporphyrinogen III => Precorrin 2. 2 S-Adenosyl-L-methionine + Uroporphyrinogen III <=> 2 S-Adenosyl-L-homocysteine + Precorrin 2 (R03194, EC 2.1.1.107). Catalysed by uroporphyrinogen III methyltransferase / synthase: FNH13_17245.
* Malonyl-[acp] methyl ester => 3-Ketoglutaryl-[acp] methyl ester. Malonyl-[acp] methyl ester + Malonyl-[acyl-carrier protein] <=> 3-Ketoglutaryl-[acp] methyl ester + CO2 + Acyl-carrier protein (R10115, EC 2.3.1.179). Catalysed by 3-oxoacyl-[acyl-carrier-protein] synthase II: fabF (FNH13_12200).
* 3-Ketoglutaryl-[acp] methyl ester => 3-Hydroxyglutaryl-[acp] methyl ester. 3-Ketoglutaryl-[acp] methyl ester + NADPH + H+ <=> 3-Hydroxyglutaryl-[acp] methyl ester + NADP+ (R10116, EC 1.1.1.100). Catalysed by 3-oxoacyl-[acyl-carrier protein] reductase: FNH13_03940, FNH13_04870, FNH13_06335, FNH13_11160, FNH13_11200.
* Glutaryl-[acp] methyl ester => 3-Ketopimeloyl-[acp] methyl ester. Glutaryl-[acp] methyl ester + Malonyl-[acyl-carrier protein] <=> 3-Ketopimeloyl-[acp] methyl ester + CO2 + Acyl-carrier protein (R10119, EC 2.3.1.179). Catalysed by 3-oxoacyl-[acyl-carrier-protein] synthase II: fabF.
* 3-Ketopimeloyl-[acp] methyl ester => 3-Hydroxypimeloyl-[acp] methyl ester. 3-Ketopimeloyl-[acp] methyl ester + NADPH + H+ <=> 3-Hydroxypimeloyl-[acp] methyl ester + NADP+ (R10120, EC 1.1.1.100). Catalysed by 3-oxoacyl-[acyl-carrier protein] reductase: FNH13_03940, FNH13_04870, FNH13_06335, FNH13_11160, FNH13_11200.
* Riboflavin => FMN. ATP + Riboflavin <=> ADP + FMN (R00549, EC 2.7.1.26). Catalysed by riboflavin kinase / FMN adenylyltransferase: FNH13_12795.
* FMN => FAD. ATP + FMN <=> Diphosphate + FAD (R00161, EC 2.7.7.2). Catalysed by riboflavin kinase / FMN adenylyltransferase: FNH13_12795.
* Thiamin monophosphate => Thiamin diphosphate. ATP + Thiamin monophosphate <=> ADP + Thiamin diphosphate (R00617, EC 2.7.4.16). Catalysed by thiamine-monophosphate kinase: thiL (FNH13_13205).
* 2-Methoxy-6-all-trans-polyprenyl-1,4-benzoquinol => 5-Methoxy-2-methyl-3-(all-trans-polyprenyl)benzene-1,4-diol. S-Adenosyl-L-methionine + 2-Methoxy-6-all-trans-polyprenyl-1,4-benzoquinol <=> S-Adenosyl-L-homocysteine + 5-Methoxy-2-methyl-3-(all-trans-polyprenyl)benzene-1,4-diol (R09737, EC 2.1.1.201). Catalysed by demethylmenaquinone methyltransferase / 2-methoxy-6-polyprenyl-1,4-benzoquinol methylase: FNH13_04615.
* L-Tryptophan => L-Formylkynurenine. L-Tryptophan + Oxygen <=> L-Formylkynurenine (R00678, EC 1.13.11.11). Catalysed by tryptophan 2,3-dioxygenase: kynA (FNH13_13615).
* 3-Hydroxy-L-kynurenine => 3-Hydroxyanthranilate. 3-Hydroxy-L-kynurenine + H2O <=> 3-Hydroxyanthranilate + L-Alanine (R02668, EC 3.7.1.3). Catalysed by kynureninase: FNH13_13610.
* Nicotinate D-ribonucleotide => Deamino-NAD+. ATP + Nicotinate D-ribonucleotide <=> Diphosphate + Deamino-NAD+ (R03005, EC 2.7.7.18). Catalysed by nicotinate-nucleotide adenylyltransferase: FNH13_12670.
* Deamino-NAD+ => NAD+. ATP + Deamino-NAD+ + Ammonia <=> AMP + Diphosphate + NAD+ (R00189, EC 6.3.1.5). Catalysed by NAD+ synthase: nadE (FNH13_01725), nadE (FNH13_03050).
* D-Fructose 6-phosphate => D-Mannose 6-phosphate. D-Mannose 6-phosphate <=> D-Fructose 6-phosphate (R00772, EC 5.3.1.8). Catalysed by mannose-6-phosphate isomerase: FNH13_04205.
* 7,8-Dihydroneopterin => 6-(Hydroxymethyl)-7,8-dihydropterin. 7,8-Dihydroneopterin <=> Glycolaldehyde + 6-(Hydroxymethyl)-7,8-dihydropterin (R03504, EC 4.1.2.25). Catalysed by dihydroneopterin aldolase / 2-amino-4-hydroxy-6-hydroxymethyldihydropteridine diphosphokinase: folK (FNH13_17420).
* 6-(Hydroxymethyl)-7,8-dihydropterin => Dihydropteroate. 6-(Hydroxymethyl)-7,8-dihydropterin + 4-Aminobenzoate <=> Dihydropteroate + H2O (R03066, EC 2.5.1.15). Catalysed by dihydropteroate synthase: folP (FNH13_04805), folP (FNH13_17425).
* 6-Hydroxymethyl-7,8-dihydropterin diphosphate => Dihydropteroate. 6-Hydroxymethyl-7,8-dihydropterin diphosphate + 4-Aminobenzoate <=> Diphosphate + Dihydropteroate (R03067, EC 2.5.1.15). Catalysed by dihydropteroate synthase: folP.
* Dihydropteroate => Dihydrofolate. ATP + Dihydropteroate + L-Glutamate <=> ADP + Orthophosphate + Dihydrofolate (R02237, EC 6.3.2.12, 6.3.2.17). Catalysed by dihydrofolate synthase / folylpolyglutamate synthase: FNH13_14210.
* Dihydrofolate <=> Tetrahydrofolate. Tetrahydrofolate + NAD+ <=> Dihydrofolate + NADH + H+ (R00936, EC 1.5.1.3). Catalysed by dihydrofolate reductase: FNH13_13980.
* Dihydrofolate <=> Tetrahydrofolate. Tetrahydrofolate + NADP+ <=> Dihydrofolate + NADPH + H+ (R00939, EC 1.5.1.3). Catalysed by dihydrofolate reductase: FNH13_13980.
* D-Glucose 1-phosphate => UDP-glucose. UTP + D-Glucose 1-phosphate <=> Diphosphate + UDP-glucose (R00289, EC 2.7.7.9). Catalysed by UTP--glucose-1-phosphate uridylyltransferase: FNH13_16930.
* UDP-glucose => UDP-glucuronate. UDP-glucose + H2O + 2 NAD+ <=> UDP-glucuronate + 2 NADH + 2 H+ (R00286, EC 1.1.1.22). Catalysed by UDPglucose 6-dehydrogenase: FNH13_00200, FNH13_01150.
* 2-Oxo-3-hydroxy-4-phosphobutanoate <=> O-Phospho-4-hydroxy-L-threonine. O-Phospho-4-hydroxy-L-threonine + 2-Oxoglutarate <=> 2-Oxo-3-hydroxy-4-phosphobutanoate + L-Glutamate (R05085, EC 2.6.1.52). Catalysed by phosphoserine aminotransferase: serC (FNH13_12740).
* Pyridoxine phosphate => Pyridoxal phosphate. Pyridoxine phosphate + Oxygen <=> Hydrogen peroxide + Pyridoxal phosphate (R00278, EC 1.4.3.5). Catalysed by pyridoxamine 5'-phosphate oxidase: pdxH (FNH13_17090).
* L-Valine <=> 3-Methyl-2-oxobutanoic acid. L-Valine + 2-Oxoglutarate <=> 3-Methyl-2-oxobutanoic acid + L-Glutamate (R01214, EC 2.6.1.42). Catalysed by branched-chain amino acid aminotransferase: FNH13_10015, FNH13_15765.
* 3-Aminopropanal => beta-Alanine. 3-Aminopropanal + NAD+ + H2O <=> beta-Alanine + NADH + H+ (R00904, EC 1.2.1.3). Catalysed by aldehyde dehydrogenase (NAD+): FNH13_06190, FNH13_16185, FNH13_16210.
* D-Ribose 5-phosphate + D-Glyceraldehyde 3-phosphate + L-Glutamine => Pyridoxal phosphate. D-Ribose 5-phosphate + D-Glyceraldehyde 3-phosphate + L-Glutamine <=> Pyridoxal phosphate + L-Glutamate + 3 H2O + Orthophosphate (R10089, EC 4.3.3.6). Catalysed by pyridoxal 5'-phosphate synthase pdxS subunit: pdxS (FNH13_10150); pyridoxal 5'-phosphate synthase pdxT subunit: pdxT (FNH13_10155).
* Chorismate => 4-Amino-4-deoxychorismate. Chorismate + L-Glutamine <=> 4-Amino-4-deoxychorismate + L-Glutamate (R01716, EC 2.6.1.85). Catalysed by para-aminobenzoate synthetase: pabB (FNH13_03875).
* Heme => Heme O. Heme + H2O + trans,trans-Farnesyl diphosphate <=> Heme O + Diphosphate (R07411, EC 2.5.1.141). Catalysed by heme o synthase: FNH13_11285.
* Heme O => Heme A. Heme O + H2O + 2 Acceptor <=> Heme A + 2 Reduced acceptor (R07412, EC 1.17.99.9). Catalysed by heme a synthase: FNH13_11280.
* GTP => 7,8-Dihydroneopterin 3'-triphosphate. GTP + H2O <=> 7,8-Dihydroneopterin 3'-triphosphate + Formate (R00424, EC 3.5.4.16). Catalysed by GTP cyclohydrolase IA: folE (FNH13_09110), folE (FNH13_17430).
* NAD+ => NADP+. ATP + NAD+ <=> ADP + NADP+ (R00104, EC 2.7.1.23). Catalysed by NAD+ kinase: FNH13_11885.
* Dihydrofolate <=> Folate. Dihydrofolate + NAD+ <=> Folate + NADH + H+ (R02235, EC 1.5.1.3). Catalysed by dihydrofolate reductase: FNH13_13980.
* Folate => Tetrahydrofolate. Tetrahydrofolate + 2 NAD+ <=> Folate + 2 NADH + 2 H+ (R00937, EC 1.5.1.3). Catalysed by dihydrofolate reductase: FNH13_13980.
* Tetrahydrofolate <=> THF-L-glutamate. ATP + Tetrahydrofolate + L-Glutamate <=> ADP + Orthophosphate + THF-L-glutamate (R00942, EC 6.3.2.17). Catalysed by dihydrofolate synthase / folylpolyglutamate synthase: FNH13_14210.
* Folate => Tetrahydrofolate. Tetrahydrofolate + 2 NADP+ <=> Folate + 2 NADPH + 2 H+ (R00940, EC 1.5.1.3). Catalysed by dihydrofolate reductase: FNH13_13980.
* Dihydrofolate <=> Folate. Dihydrofolate + NADP+ <=> Folate + NADPH + H+ (R02236, EC 1.5.1.3). Catalysed by dihydrofolate reductase: FNH13_13980.
* Enzyme N6-(dihydrolipoyl)lysine <=> Enzyme N6-(lipoyl)lysine. Enzyme N6-(dihydrolipoyl)lysine + NAD+ <=> Enzyme N6-(lipoyl)lysine + NADH + H+ (R07618, EC 1.8.1.4). Catalysed by dihydrolipoyl dehydrogenase: lpdA (FNH13_03565), lpdA (FNH13_08450).
* Pyridoxal <=> Pyridoxal phosphate. ATP + Pyridoxal <=> ADP + Pyridoxal phosphate (R00174, EC 2.7.1.35). Catalysed by pyridoxine kinase: FNH13_00515.
* L-Methionine => S-Adenosyl-L-methionine. Orthophosphate + Diphosphate + S-Adenosyl-L-methionine <=> ATP + L-Methionine + H2O (R00177, EC 2.5.1.6). Catalysed by S-adenosylmethionine synthetase: FNH13_11595.
* Nicotinamide => Nicotinate. Nicotinamide + H2O <=> Nicotinate + Ammonia (R01268, EC 3.5.1.19). Catalysed by nicotinamidase/pyrazinamidase: FNH13_13290.
* Nicotinate => Nicotinate D-ribonucleotide. Nicotinate D-ribonucleotide + Diphosphate + ADP + Orthophosphate <=> Nicotinate + 5-Phospho-alpha-D-ribose 1-diphosphate + ATP + H2O + H+ (R01724, EC 6.3.4.21). Catalysed by nicotinate phosphoribosyltransferase: FNH13_13285.
* Cob(I)alamin => Cobamide coenzyme. ATP + Cob(I)alamin <=> Triphosphate + Cobamide coenzyme (R01492, EC 2.5.1.17). Catalysed by cob(I)alamin adenosyltransferase: FNH13_01870, FNH13_16070.
* Pyridoxine <=> Pyridoxine phosphate. ATP + Pyridoxine <=> ADP + Pyridoxine phosphate (R01909, EC 2.7.1.35). Catalysed by pyridoxine kinase: FNH13_00515.
* L-Cysteine => [Enzyme]-S-sulfanylcysteine. [Enzyme]-cysteine + L-Cysteine <=> [Enzyme]-S-sulfanylcysteine + L-Alanine (R07460, EC 2.8.1.7). Catalysed by cysteine desulfurase: FNH13_15900.
* Octanoic acid => [Lipoyl-carrier protein E2]-N6-octanoyl-L-lysine. ATP + Octanoic acid + Lipoyl-carrier protein E2 <=> [Lipoyl-carrier protein E2]-N6-octanoyl-L-lysine + AMP + Diphosphate (R12429, EC 6.3.1.20). Catalysed by lipoate---protein ligase: FNH13_15785.
* 7,8-Dihydrobiopterin => Tetrahydrobiopterin. Tetrahydrobiopterin + NADP+ <=> 7,8-Dihydrobiopterin + NADPH + H+ (R11765, EC 1.5.1.3). Catalysed by dihydrofolate reductase: FNH13_13980.
* THF-polyglutamate <=> THF-polyglutamate. ATP + THF-polyglutamate(n) + L-Glutamate <=> ADP + Orthophosphate + THF-polyglutamate(n+1) (R04241, EC 6.3.2.17). Catalysed by dihydrofolate synthase / folylpolyglutamate synthase: FNH13_14210.

## Modules complete in this genome
* Adenine ribonucleotide biosynthesis, IMP => ADP,ATP (M00049)
* Pyrimidine ribonucleotide biosynthesis, UMP => UDP/UTP,CDP/CTP (M00052)
* C1-unit interconversion, prokaryotes (M00140)
* Coenzyme A biosynthesis, pantothenate => CoA (M00120)
* Lipoic acid biosynthesis, plants and bacteria, octanoyl-ACP => dihydrolipoyl-E2/H (M00881)
* Heme biosynthesis, bacteria, glutamyl-tRNA => coproporphyrin III => heme (M00926)
* Pyridoxal phosphate biosynthesis, R5P + glyceraldehyde-3P + glutamine => pyridoxal-P (M00916)
